THRBIOSYN-GS in an organism or community that the file does not name
Subsystem of GCA_013009555.1 (dienerlab/2026_strain_course), a genome-scale metabolic model of an organism or community that the file does not name. It holds 7 reactions and 4 genes.

1. ATP:L-aspartate 4-phosphotransferase (rxn00337_c0), EC 2.7.2.4
   ATP + L-Aspartate <=> ADP + 4-Phospho-L-aspartate  (cytosol)
   Genes: CP046176_1_2877 or CP046176_1_788

2. L-Aspartate-4-semialdehyde:NADP+ oxidoreductase (phosphorylating) (rxn01643_c0), EC 1.2.1.11
   Phosphate + NADP + L-Aspartate4-semialdehyde <=> H+ + NADPH + 4-Phospho-L-aspartate  (cytosol)
   Genes: CP046176_1_3454

3. L-Homoserine:NAD+ oxidoreductase (rxn01301_c0), EC 1.1.1.3
   H+ + NADH + L-Aspartate4-semialdehyde => NAD + L-Homoserine  (cytosol)
   Genes: CP046176_1_788

4. ATP:L-homoserine O-phosphotransferase (rxn01300_c0), EC 2.7.1.39
   ATP + L-Homoserine => H+ + ADP + O-Phospho-L-homoserine  (cytosol)

5. O-phospho-L-homoserine phosphate-lyase (adding water;L-threonine-forming) (rxn01069_c0), EC 4.2.3.1
   H2O + O-Phospho-L-homoserine <=> Phosphate + L-Threonine  (cytosol)
   Genes: CP046176_1_790

6. L-Homoserine:NADP+ oxidoreductase (rxn01302_c0), EC 1.1.1.3
   H+ + NADPH + L-Aspartate4-semialdehyde => NADP + L-Homoserine  (cytosol)
   Genes: CP046176_1_788

7. O-Phospho-4-hydroxy-L-threonine phospho-lyase (adding water) (rxn03446_c0), EC 4.2.3.1
   H2O + 4-(Phosphonooxy)-threonine <=> Phosphate + 4-Hydroxy-L-threonine  (cytosol)
   Genes: CP046176_1_790